Histidine metabolism in Geitlerinema sp. PCC 7407
Subsystem of Path2Models BMID000000142112, a genome-scale metabolic model of Geitlerinema sp. PCC 7407. It holds 10 reactions and 10 genes.
The model assigns no subsystems; reactions are grouped by the KEGG pathway of their KEGG reaction, so a group may be only a fragment of its pathway. Arrows are two-way because the pipeline did not curate directions.

1. N-Methylhistamine:oxygen oxidoreductase (deaminating) (copper-containing) (MNXR3522_i), EC 1.4.3.4
   H2O + N(tele)-methylhistaminium + dioxygen ⇌ NH4(+) + hydrogen peroxide + 1-methylimidazole-4-acetaldehyde  (intracellular)
   Genes: GEI7407_3200

2. 1-(5-phospho-D-ribosyl)-ATP:diphosphate phospho-alpha-D-ribosyl-transferase (MNXR55088_i), EC 2.4.2.17
   ATP + 5-phosphoribosyl diphosphate ⇌ diphosphate(3-) + 1-(5-phospho-D-ribosyl)-ATP  (intracellular)
   Genes: GEI7407_1084 or GEI7407_3752

3. Phosphoribosyl-ATP pyrophosphohydrolase (MNXR4426_i), EC 3.6.1.31
   H(+) + diphosphate(3-) + 1-(5-phosphoribosyl)-5'-AMP ⇌ 1-(5-phospho-D-ribosyl)-ATP + H2O  (intracellular)
   Genes: GEI7407_1627

4. 5-Amino-2-oxopentanoate:2-oxoglutarate aminotransferase (MNXR31722_i), EC 2.6.1.9
   3-(imidazol-4-yl)-2-oxopropyl phosphate(2-) + L-glutamate ⇌ L-histidinol phosphate(1-) + 2-oxoglutarate  (intracellular)
   Genes: GEI7407_0424

5. D-erythro-1-(Imidazol-4-yl)glycerol 3-phosphate hydro-lyase (MNXR3090_i), EC 4.2.1.19
   3-(imidazol-4-yl)-2-oxopropyl phosphate(2-) + H2O ⇌ D-erythro-1-(imidazol-4-yl)glycerol 3-phosphate(2-)  (intracellular)
   Genes: GEI7407_0919

6. R04558 (MNXR31741_i), EC 2.4.2.-, 4.1.3.-
   H(+) + D-erythro-1-(imidazol-4-yl)glycerol 3-phosphate(2-) + 5-amino-1-(5-phospho-D-ribosyl)imidazole-4-carboxamide(2-) + L-glutamate ⇌ 5-[(5-phospho-1-deoxy-D-ribulos-1-ylimino)methylamino]-1-(5-phospho-D-ribosyl)imidazole-4-carboxamide + L-glutamine zwitterion  (intracellular)
   Genes: GEI7407_0377 or GEI7407_3531

7. N-(5'-Phospho-D-ribosylformimino)-5-amino-1- (5''-phospho-D-ribosyl)-4-imidazolecarboxamide ketol-isomerase (MNXR4439_i), EC 5.3.1.16
   1-(5-phospho-D-ribosyl)-5-[(5-phospho-D-ribosylamino)methylideneamino]imidazole-4-carboxamide(4-) ⇌ 5-[(5-phospho-1-deoxy-D-ribulos-1-ylimino)methylamino]-1-(5-phospho-D-ribosyl)imidazole-4-carboxamide  (intracellular)
   Genes: GEI7407_1874

8. 1-(5-phospho-D-ribosyl)-AMP 1,6-hydrolase (MNXR4424_i), EC 3.5.4.19
   1-(5-phospho-D-ribosyl)-5-[(5-phospho-D-ribosylamino)methylideneamino]imidazole-4-carboxamide(4-) ⇌ 1-(5-phosphoribosyl)-5'-AMP + H2O  (intracellular)
   Genes: GEI7407_1627

9. L-histidinal:NAD+ oxidoreductase (MNXR59227_i), EC 1.1.1.23
   H2O + L-histidinal + NAD(+) ⇌ 2 H(+) + NADH(2-) + L-histidine zwitterion  (intracellular)
   Genes: GEI7407_2906

10. L-Histidinol:NAD+ oxidoreductase (MNXR58251_i), EC 1.1.1.23
   H(+) + NADH(2-) + L-histidinal ⇌ L-histidinol(1+) + NAD(+)  (intracellular)
   Genes: GEI7407_2906